Cardiolipin Biosynthesis CL(13:0/14:0/i-15:0/24:0) (SMP0225759)

Organism: Homo sapiens
Category: Metabolite Pathway / Metabolic

Description:
Cardiolipin (CL) is an important component of the inner mitochondrial membrane where it constitutes about 20% of the total lipid composition. It is essential for the optimal function of numerous enzymes that are involved in mitochondrial energy metabolism (Wikipedia). Cardiolipin biosynthesis occurs mainly in the mitochondria, but there also exists an alternative synthesis route for CDP-diacylglycerol that takes place in the endoplasmic reticulum. This second route may supplement this pathway. All membrane-localized enzymes are coloured dark green in the image. First, dihydroxyacetone phosphate (or glycerone phosphate) from glycolysis is used by the cytosolic enzyme glycerol-3-phosphate dehydrogenase [NAD(+)] to synthesize sn-glycerol 3-phosphate. Second, the mitochondrial outer membrane enzyme glycerol-3-phosphate acyltransferase esterifies an acyl-group to the sn-1 position of sn-glycerol 3-phosphate to form 1-acyl-sn-glycerol 3-phosphate (lysophosphatidic acid or LPA). Third, the enzyme 1-acyl-sn-glycerol-3-phosphate acyltransferase converts LPA into phosphatidic acid (PA or 1,2-diacyl-sn-glycerol 3-phosphate) by esterifying an acyl-group to the sn-2 position of the glycerol backbone. PA is then transferred to the inner mitochondrial membrane to continue cardiolipin synthesis. Fourth, magnesium-dependent phosphatidate cytidylyltransferase catalyzes the conversion of PA into CDP-diacylglycerol. Fifth, CDP-diacylglycerol--glycerol-3-phosphate 3-phosphatidyltransferase synthesizes phosphatidylglycerophosphate (PGP). Sixth, phosphatidylglycerophosphatase and protein-tyrosine phosphatase dephosphorylates PGP to form phosphatidylglycerol (PG). Last, cardiolipin synthase catalyzes the synthesis of cardiolipin by transferring a phosphatidyl group from a second CDP-diacylglycerol to PG. It requires a divalent metal cation cofactor.

Reactions among these elements:
1. Dihydroxyacetone phosphate + NADH => Glycerol 3-phosphate + NAD; catalyst: Glycerol-3-phosphate dehydrogenase [NAD(+)], cytoplasmic (GPD1)

Proteins:
Glycerol-3-phosphate dehydrogenase [NAD(+)], cytoplasmic (GPD1, P21695); 1-Acyl-sn-glycerol-3-phosphate acyltransferase epsilon (AGPAT5, Q9NUQ2); Phosphatidate cytidylyltransferase 2 (CDS2, O95674); CDP-diacylglycerol--glycerol-3-phosphate 3-phosphatidyltransferase, mitochondrial (PGS1, Q32NB8); Phosphatidylglycerophosphatase and protein-tyrosine phosphatase 1 (PTPMT1, Q8WUK0); Cardiolipin synthase (CRLS1, Q9UJA2); Glycerol-3-phosphate acyltransferase

Genes in the diagram:
GPAM

Metabolites:
Coenzyme A; Cytidine monophosphate; Cytidine triphosphate; Dihydroxyacetone phosphate; Glycerol 3-phosphate; Hydrogen Ion; NAD; NADH; PG(16:0/16:0); Phosphate; Pyrophosphate; Tetradecanoyl-CoA ; Tridecanoyl-CoA; Water

References:
PMID 16678169, PMID 21173190, PMID 22409430, PMID 18238778, PMID 24549054, PMID 7772607, PMID 14702039, PMID 17974005